Glucocorticoid biosynthesis in Homo sapiens
Subsystem of Generic genome-scale metabolic model of Homo sapiens (saracardoso/Metabolic_Models), a genome-scale metabolic model of Homo sapiens. It holds 11 reactions and 8 genes.

reaction | equation | compartment | EC | gene rule | PMID
3Beta-Hydroxy-Delta5-Steroid Dehydrogenase | NAD+ + pregnenolone → H+ + NADH + pregn-5-ene-3,20-dione | cytosol | 1.1.1.145 | HSD3B1 or HSD3B2 | 2243100, 2770297, 1944309, 12832414
Steroid Delta-Isomerase | pregn-5-ene-3,20-dione → progesterone | cytosol | 5.3.3.1 | HSD3B1 or HSD3B2 | 2243100, 2770297, 1944309, 12832414
Steroid 17Alpha-Monooxygenase | H+ + NADPH + O2 + progesterone → 17alpha-hydroxyprogesterone + H2O + NADP+ | cytosol | 1.14.99.9 | CYP17A1 | 10406467
HMR_1985 | 17alpha-hydroxyprogesterone + NADPH + O2 → 4-androstene-3,17-dione + acetate + H2O + NADP+ | cytosol | 1.14.99.- | CYP17A1 or BCO2 | 7578007, 10049998, 10049998, 7578007
Steroid 21-Monooxygenase | 17alpha-hydroxyprogesterone + H+ + NADPH + O2 → 11-deoxycortisol + H2O + NADP+ | cytosol | 1.14.99.10 | CYP21A2 | 3487786, 3038528
HMR_1987 | 17alpha-hydroxyprogesterone + NADPH + O2 ⇌ 4-androstene-3,17-dione + acetate + H2O + NADP+ | endoplasmic reticulum | 1.14.99.- | CYP17A1 or BCO2 | 7578007, 10049998, 10049998, 7578007
HMR_1995 | 11-deoxycortisol + H+ + NADPH + O2 → cortisol + H2O + NADP+ | mitochondria | 1.14.15.4 | CYP11B1 or CYP11B2 | 2592361, 1741400, 9536209
HMR_2000 | cortisol + H+ + 2 NADPH + O2 → 11beta-hydroxyandrost-4-ene-3,17-dione + acetate + 2 H2O + 2 NADP+ | mitochondria | 1.14.15.4, 1.14.99.- | CYP17A1 or CYP11B1 or CYP11B2 or BCO2 | 10049998
11Beta-Hydroxysteroid Dehydrogenase | cortisol + NADP+ → cortisone + H+ + NADPH | cytosol | 1.1.1.146 | HSD11B1 | 1885595
HMR_1999 | cortisol + H+ + 2 NADPH + O2 → 11beta-hydroxyandrost-4-ene-3,17-dione + acetate + 2 H2O + 2 NADP+ | cytosol | 1.14.15.4, 1.14.99.9 | CYP17A1 or CYP11B1 or CYP11B2 or BCO2 | 10049998
HMR_2001 | cortisol + H+ + 2 NADPH + O2 → 11beta-hydroxyandrost-4-ene-3,17-dione + acetate + 2 H2O + 2 NADP+ | endoplasmic reticulum | 1.14.15.4, 1.14.99.- | CYP17A1 or CYP11B1 or CYP11B2 or BCO2 | 10049998

Genes: HSD3B1, HSD3B2, CYP17A1, BCO2, CYP21A2, CYP11B1, CYP11B2, HSD11B1